Methionine Metabolism in Thermotoga maritima MSB8
Subsystem of T_maritima_iLJ478 (ankueken/network_reduction_by_balanced_complexes), a genome-scale metabolic model of Thermotoga maritima MSB8. It holds 16 reactions and 9 genes.
The model file names no subsystems; reactions are grouped by the subsystem or pathway that their identifiers have in BiGG, VMH, KEGG or MetaCyc, so a group may be only a fragment of its pathway.

1. Adenosylhomocysteinase (AHCi_f), EC 3.3.1.1
   H2O + S-Adenosyl-L-homocysteine -> L-Homocysteine + Adenosine  (cytosol)
   Genes: TM0172
   KEGG R00192; MetaNetX MNXR95492

2. Adenosylhomocysteinase (AHCi_b), EC 3.3.1.1
   L-Homocysteine + Adenosine -> H2O + S-Adenosyl-L-homocysteine  (cytosol)
   Genes: TM0172
   KEGG R00192; MetaNetX MNXR95492

3. S-adenosylhomocysteine nucleosidase (AHCYSNS_f), EC 3.2.2.9
   H2O + S-Adenosyl-L-homocysteine -> Adenine + S-Ribosyl-L-homocysteine  (cytosol)
   Genes: TM1129
   KEGG R00194; MetaNetX MNXR95625

4. S-adenosylhomocysteine nucleosidase (AHCYSNS_b), EC 3.2.2.9
   Adenine + S-Ribosyl-L-homocysteine -> H2O + S-Adenosyl-L-homocysteine  (cytosol)
   Genes: TM1129
   KEGG R00194; MetaNetX MNXR95625

5. Methionine synthase (METS), EC 2.1.1.13
   5-Methyltetrahydrofolate + L-Homocysteine -> H+ + L-Methionine + 5,6,7,8-Tetrahydrofolate  (cytosol)
   Genes: (TM0268 or TM0269) or TM1286
   KEGG R00946; MetaNetX MNXR101481

6. Methionine adenosyltransferase (METAT), EC 2.5.1.6
   ATP + H2O + L-Methionine -> S-Adenosyl-L-methionine + Phosphate + Diphosphate  (cytosol)
   Genes: TM1658
   KEGG R00177; MetaNetX MNXR101407

7. O-succinylhomoserine lyase (H2S) (SHSL2r_b), EC 2.5.1.48, 2.5.1.-
   H+ + L-Homocysteine + Succinate -> Hydrogen sulfide + O-Succinyl-L-homoserine  (cytosol)
   Genes: TM1270
   KEGG R01288; MetaNetX MNXR104382

8. O acetylhomoserine  thiol  lyase (AHSERL2), EC 2.5.1.49
   Hydrogen sulfide + O Acetyl L homoserine -> H+ + L-Homocysteine + Acetate  (cytosol)
   Genes: TM0882
   KEGG R01287; MetaNetX MNXR95631

9. Metb1 (rev) (METB1_b), EC 2.5.1.48
   L-Cystathionine + H+ + Acetate -> L-Cysteine + O Acetyl L homoserine  (cytosol)
   Genes: TM1270
   KEGG R03217; MetaNetX MNXR95637

10. Metb1 (rev) (METB1_f), EC 2.5.1.48
   L-Cysteine + O Acetyl L homoserine -> L-Cystathionine + H+ + Acetate  (cytosol)
   Genes: TM1270
   KEGG R03217; MetaNetX MNXR95637

11. Homoserine O trans acetylase (HSERTA_b), EC 2.3.1.31
   CoA + O Acetyl L homoserine -> Acetyl-CoA + L-Homoserine  (cytosol)
   Genes: TM0881
   KEGG R01776; MetaNetX MNXR100736

12. Homoserine O trans acetylase (HSERTA_f), EC 2.3.1.31
   Acetyl-CoA + L-Homoserine -> CoA + O Acetyl L homoserine  (cytosol)
   Genes: TM0881
   KEGG R01776; MetaNetX MNXR100736

13. O-succinylhomoserine lyase (L-cysteine) (SHSL1), EC 2.5.1.48
   L-Cysteine + O-Succinyl-L-homoserine -> L-Cystathionine + H+ + Succinate  (cytosol)
   Genes: TM1270 or TM0882
   KEGG R03260; MetaNetX MNXR104380

14. O succinylhomoserine lyase  elimination   reversible (SHSL4r_b), EC 4.2.99.9, 2.5.1.48
   2-Oxobutanoate + H+ + Succinate + Ammonium -> H2O + O-Succinyl-L-homoserine  (cytosol)
   Genes: TM1270
   KEGG R00999; MetaNetX MNXR104384

15. O-succinylhomoserine lyase (H2S) (SHSL2r_f), EC 2.5.1.48, 2.5.1.-
   Hydrogen sulfide + O-Succinyl-L-homoserine -> H+ + L-Homocysteine + Succinate  (cytosol)
   Genes: TM1270
   KEGG R01288; MetaNetX MNXR104382

16. O succinylhomoserine lyase  elimination   reversible (SHSL4r_f), EC 4.2.99.9, 2.5.1.48
   H2O + O-Succinyl-L-homoserine -> 2-Oxobutanoate + H+ + Succinate + Ammonium  (cytosol)
   Genes: TM1270
   KEGG R00999; MetaNetX MNXR104384

Genes: TM0172, TM1129, TM0882, TM1658, TM1270, TM0881, TM0268, TM0269, TM1286